One subsystem of Path2Models BMID000000142716, a genome-scale metabolic model of Helicobacter pylori Puno120: 27 reactions and 21 genes.
The model assigns no subsystems; reactions are grouped by the KEGG pathway of their KEGG reaction, so a group may be only a fragment of its pathway. Arrows are two-way because the pipeline did not curate directions.

1. D-fructose-1,6-bisphosphate D-glyceraldehyde-3-phosphate-lyase (glycerone-phosphate-forming), EC 4.1.2.13
   D-fructofuranose 1,6-bisphosphate(4-) ⇌ D-glyceraldehyde 3-phosphate + glycerone phosphate  (intracellular)
   Genes: HPPN120_00895

2. D-glyceraldehyde-3-phosphate:NAD+ oxidoreductase (phosphorylating), EC 1.2.1.12, 1.2.1.13, 1.2.1.59
   H(+) + NADH(2-) + 3-phosphonato-D-glyceroyl phosphate(4-) ⇌ D-glyceraldehyde 3-phosphate + NAD(+) + phosphate  (intracellular)
   Genes: HPPN120_04535 or HPPN120_06620

3. D-glyceraldehyde-3-phosphate aldose-ketose-isomerase, EC 5.3.1.1
   glycerone phosphate ⇌ D-glyceraldehyde 3-phosphate  (intracellular)
   Genes: HPPN120_00985

4. D-glyceraldehyde-3-phosphate:NADP+ oxidoreductase (phosphorylating), EC 1.2.1.13, 1.2.1.59
   H(+) + 3-phosphonato-D-glyceroyl phosphate(4-) + NADPH ⇌ NADP(+) + D-glyceraldehyde 3-phosphate + phosphate  (intracellular)
   Genes: HPPN120_04535 or HPPN120_06620

5. enzyme N6-(dihydrolipoyl)lysine:NAD+ oxidoreductase, EC 1.8.1.4
   H(+) + NADH(2-) + Enzyme N6-(lipoyl)lysine ⇌ dihydrolipoylprotein + NAD(+)  (intracellular)
   Genes: HPPN120_02900 or HPPN120_02905 or HPPN120_02910 or HPPN120_02915 or HPPN120_05380 or HPPN120_05385 or HPPN120_05390 or HPPN120_05395

6. acetyl-CoA:enzyme N6-(dihydrolipoyl)lysine S-acetyltransferase, EC 2.3.1.12
   dihydrolipoylprotein + acetyl-CoA(4-) ⇌ CoA + [Dihydrolipoyllysine-residue acetyltransferase] S-acetyldihydrolipoyllysine  (intracellular)
   Genes: HPPN120_05380 or HPPN120_05385 or HPPN120_05390 or HPPN120_05395

7. R03270, EC 1.2.4.1
   H(+) + [Dihydrolipoyllysine-residue acetyltransferase] S-acetyldihydrolipoyllysine + Thiamine diphosphate ⇌ 2-Hydroxyethyl-ThPP + Enzyme N6-(lipoyl)lysine  (intracellular)
   Genes: HPPN120_05380 or HPPN120_05385 or HPPN120_05390 or HPPN120_05395

8. pyruvate:thiamin diphosphate acetaldehydetransferase (decarboxylating), EC 1.2.4.1, 2.2.1.6, 4.1.1.1
   H(+) + H(+) + pyruvate + Thiamine diphosphate ⇌ CO(2) + 2-Hydroxyethyl-ThPP  (intracellular)
   Genes: HPPN120_05380 or HPPN120_05385 or HPPN120_05390 or HPPN120_05395

9. pyruvate:ferredoxin 2-oxidoreductase (CoA-acetylating), EC 1.2.7.-, 1.2.7.1
   H(+) + CO(2) + reduced ferredoxin + acetyl-CoA(4-) ⇌ CoA + oxidized ferredoxin + pyruvate  (intracellular)
   Genes: HPPN120_05380 or HPPN120_05385 or HPPN120_05390 or HPPN120_05395

10. ATP:pyruvate 2-O-phosphotransferase, EC 2.7.1.40
   pyruvate + ATP ⇌ H(+) + ADP + phosphoenolpyruvate  (intracellular)
   Genes: HPPN120_01005 or HPPN120_00620

11. 2-phospho-D-glycerate hydro-lyase (phosphoenolpyruvate-forming), EC 4.2.1.11
   H2O + phosphoenolpyruvate ⇌ 2-phospho-D-glycerate  (intracellular)
   Genes: HPPN120_00795

12. 2-Phospho-D-glycerate 2,3-phosphomutase, EC 5.4.2.1, 5.4.2.4
   3-phospho-D-glycerate ⇌ 2-phospho-D-glycerate  (intracellular)
   Genes: HPPN120_04805

13. D-Fructose-1,6-bisphosphate 1-phosphohydrolase, EC 3.1.3.11
   H2O + D-fructofuranose 1,6-bisphosphate(4-) ⇌ beta-D-fructofuranose 6-phosphate(2-) + phosphate  (intracellular)
   Genes: HPPN120_07755

14. alpha-D-Glucose 6-phosphate ketol-isomerase, EC 5.3.1.9
   beta-D-fructofuranose 6-phosphate(2-) ⇌ alpha-D-glucose 6-phosphate(2-)  (intracellular)
   Genes: HPPN120_05690

15. alpha-D-Glucose 1-phosphate 1,6-phosphomutase, EC 5.4.2.10, 5.4.2.2, 5.4.2.5, 5.4.2.6, 5.4.2.8
   alpha-D-glucose 6-phosphate(2-) ⇌ alpha-D-glucose 1-phosphate(2-)  (intracellular)
   Genes: HPPN120_06270

16. alpha-D-Glucose 6-phosphate ketol-isomerase, EC 5.1.3.15, 5.3.1.9
   alpha-D-glucose 6-phosphate(2-) ⇌ beta-D-glucose 6-phosphate(2-)  (intracellular)
   Genes: HPPN120_05690

17. D-glucose-6-phosphate aldose-ketose-isomerase, EC 5.3.1.9
   beta-D-fructofuranose 6-phosphate(2-) ⇌ beta-D-glucose 6-phosphate(2-)  (intracellular)
   Genes: HPPN120_05690

18. ATP:beta-D-glucose 6-phosphotransferase, EC 2.7.1.1, 2.7.1.2
   H(+) + beta-D-glucose 6-phosphate(2-) + ADP ⇌ beta-D-glucose + ATP  (intracellular)
   Genes: HPPN120_05345

19. Polyphosphate:D-glucose 6-phosphotransferase, EC 2.7.1.63
   beta-D-glucose + an oligophosphate ⇌ an oligophosphate + beta-D-glucose 6-phosphate(2-)  (intracellular)
   Genes: HPPN120_05345

20. Polyphosphate:D-glucose 6-phosphotransferase, EC 2.7.1.63
   an oligophosphate + alpha-D-glucose ⇌ an oligophosphate + alpha-D-glucose 6-phosphate(2-)  (intracellular)
   Genes: HPPN120_05345

21. ATP:alpha-D-glucose 6-phosphotransferase, EC 2.7.1.1, 2.7.1.2
   H(+) + alpha-D-glucose 6-phosphate(2-) + ADP ⇌ ATP + alpha-D-glucose  (intracellular)
   Genes: HPPN120_05345

22. alpha-D-Glucose 6-phosphate phosphohydrolase, EC 3.1.3.9
   H2O + alpha-D-glucose 6-phosphate(2-) ⇌ phosphate + alpha-D-glucose  (intracellular)
   Genes: HPPN120_05345

23. ADP:D-glucose 6-phosphotransferase, EC 2.7.1.147
   H(+) + AMP + alpha-D-glucose 6-phosphate(2-) ⇌ ADP + alpha-D-glucose  (intracellular)
   Genes: HPPN120_05345

24. ADP:D-glucose 6-phosphotransferase, EC 2.7.1.147
   H(+) + AMP + beta-D-glucose 6-phosphate(2-) ⇌ beta-D-glucose + ADP  (intracellular)
   Genes: HPPN120_05345

25. ATP:D-fructose-6-phosphate 1-phosphotransferase, EC 2.7.1.11
   H(+) + D-fructofuranose 1,6-bisphosphate(4-) + ADP ⇌ ATP + beta-D-fructofuranose 6-phosphate(2-)  (intracellular)
   Genes: HPPN120_07755

26. ADP:D-fructose-6-phosphate 1-phosphotransferase, EC 2.7.1.146
   H(+) + AMP + D-fructofuranose 1,6-bisphosphate(4-) ⇌ ADP + beta-D-fructofuranose 6-phosphate(2-)  (intracellular)
   Genes: HPPN120_07755

27. ATP:3-phospho-D-glycerate 1-phosphotransferase, EC 2.7.2.3
   3-phosphonato-D-glyceroyl phosphate(4-) + ADP ⇌ 3-phospho-D-glycerate + ATP  (intracellular)
   Genes: HPPN120_06615

Subsystem: Glycolysis / Gluconeogenesis